Ubiquinone synthesis in Homo sapiens
Subsystem of blankName (saracardoso/Metabolic_Models), a genome-scale metabolic model of Homo sapiens. It holds 10 reactions and 3 genes.

- 4-hydroxyphenylpyruvate + H+ + NADH => NAD+ + 4-hydroxyphenyllactate in the mitochondria. 3- (4-Hydroxyphenyl-)Lactate Formation, no gene assigned. PMID 11583838, 12232327.
- 4-hydroxyphenyllactate => H2O + 4-coumarate in the mitochondria. 4-Hydroxycinnamate Formation, no gene assigned. PMID 11583838, 12232327. Closed in the default model.
- ATP + CoA + 4-coumarate => AMP + PPi + 4-coumaroyl-CoA in the mitochondria. P-Coumaroyl Coenzyme A Formation (EC 6.2.1.12), no gene assigned. PMID 11583838, 12232327. Closed in the default model.
- CoA + H2O + NAD+ + 4-coumaroyl-CoA => acetyl-CoA + H+ + NADH + 4-hydroxybenzoyl-CoA in the mitochondria. 4-Hydroxybenzoyl Coenzyme A Formation, no gene assigned. PMID 11583838, 12232327. Closed in the default model.
- H2O + 4-hydroxybenzoyl-CoA => 4-hydroxybenzoate + CoA + H+ in the mitochondria. 4-Hydroxybenzoate Formation, no gene assigned. PMID 11583838, 12232327. Closed in the default model.
- 3-decaprenyl-4-hydroxybenzoate + H+ + NADH + O2 => 3,4-dihydroxy-5-all-trans-decaprenylbenzoate + H2O + NAD+ in the mitochondria. Hydroxylation of 3-Decaprenyl-4-Hydroxybenzoate (NADH), no gene assigned. PMID 11051212. Closed in the default model.
- 2-methoxy-6-(all-trans-decaprenyl)phenol + O2 => H2O + 2-Decaprenyl-6-Methoxy-1,4-Benzoquinone in the mitochondria. Ubiquinone Biosynthesis Monooxgenase Coq6, encoded by COQ6. PMID 11051212, 1965190, 7380842.
- SAM + 2-Decaprenyl-6-Methoxy-1,4-Benzoquinone => H+ + SAH + 2-Decaprenyl-6-Methoxy-3-Methyl-1,4-Benzoquinone in the mitochondria. Ubiquinone Biosynthesis Methyltransferase Coq5, no gene assigned. PMID 10777520, 1965190, 7380842.
- H+ + NADPH + O2 + 2-Decaprenyl-6-Methoxy-3-Methyl-1,4-Benzoquinone => H2O + NADP+ + 2-Decaprenyl-5-Hydroxy-6-Methoxy-3-Methyl-1,4-Benzoquinone in the mitochondria. Ubiquinone Biosynthesis Coq7 (EC 3.1.1.1), encoded by COQ7. PMID 11051212, 1965190, 7380842.
- SAM + 2-Decaprenyl-5-Hydroxy-6-Methoxy-3-Methyl-1,4-Benzoquinone => H+ + SAH + ubiquinone in the mitochondria. Methyltransferase Coq3, encoded by COQ3. PMID 10777520, 11051212, 1965190, 7380842.

Genes: COQ3, COQ6, COQ7